Folate biosynthesis in Lacticaseibacillus rhamnosus
Subsystem of Lactobacillus rhamnosus strain Lrh3 (Tjmoutinho/Lactobacillus), a genome-scale metabolic model of Lacticaseibacillus rhamnosus. It holds 4 reactions and 2 genes.
The model file names no subsystems; reactions are grouped by the subsystem or pathway that their identifiers have in BiGG, VMH, KEGG or MetaCyc, so a group may be only a fragment of its pathway.

1. 5,6,7,8-tetrahydrobiopterin:NAD+ oxidoreductase (rxn01313_c), EC 1.5.1.34, 1.6.99.7
   NADH + H+ + Dihydrobiopterin <-> NAD + Tetrahydrobiopterin  (cytosol)
   Genes: 47715_._157_._peg_._1111

2. 5,6,7,8-tetrahydrobiopterin:NADP+ oxidoreductase (rxn01314_c), EC 1.5.1.34
   NADPH + H+ + Dihydrobiopterin <-> NADP + Tetrahydrobiopterin  (cytosol)
   Genes: 47715_._157_._peg_._1111

3. 7,8-dihydropteroate:L-glutamate ligase (ADP-forming) (rxn01603_c), EC 6.3.2.12, 6.3.2.17
   ATP + L-Glutamate + Dihydropteroate -> ADP + Phosphate + H+ + Dihydrofolate  (cytosol)
   Genes: 47715_._157_._peg_._727 and 47715_._157_._peg_._727

4. Tetrahydrofolate:L-glutamate gamma-ligase (ADP-forming) (rxn00689_c), EC 6.3.2.17
   ATP + L-Glutamate + Tetrahydrofolate -> ADP + Phosphate + H+ + THF-L-glutamate  (cytosol)
   Genes: 47715_._157_._peg_._727 and 47715_._157_._peg_._727